AGORA2 Salmonella enterica subsp enterica serovar Bareilly str 06 0784: Heme synthesis
Organism: Salmonella enterica subsp enterica serovar Bareilly str 06 0784
9 reactions and 11 genes.

1. Ferrochelatase, Cytosol (FCLTc)
   Fe2+ + Protoporphyrin -> 2 proton + Protoheme  (cytosol)
   Genes: B386_RS0101745

2. Heme O synthase (HEMEOS), EC 2.5.1.-
   Farnesyl diphosphate + Water + Protoheme -> Heme O + Diphosphate  (cytosol)
   Genes: B386_RS0101990

3. glutamate-1-semialdehyde aminotransferase (G1SAT), EC 5.4.3.8
   L-Glutamate 1-semialdehyde <-> 5-Amino-4-oxopentanoate  (cytosol)
   Genes: B386_RS0105660

4. Porphobilinogen Synthase (PPBNGS), EC 4.2.1.24
   2 5-Amino-4-oxopentanoate -> 2 Water + proton + Porphobilinogen  (cytosol)
   Genes: B386_RS0102330

5. Hydroxymethylbilane Synthase (HMBS), EC 2.5.1.61, 4.3.1.8
   Water + 4 Porphobilinogen -> Hydroxymethylbilane + 4 Ammonium  (cytosol)
   Genes: B386_RS0117400

6. Uroporphyrinogen-Iii Synthase (UPP3S), EC 4.2.1.75
   Hydroxymethylbilane -> Water + Uroporphyrinogen III  (cytosol)
   Genes: (B386_RS0117405 or WP_000025495.1) or (WP_000107072.1 or B386_RS0102340)

7. Uroporphyrinogen Decarboxylase (Uroporphyrinogen Iii) (UPPDC1), EC 4.1.1.37
   4 proton + Uroporphyrinogen III -> 4 Carbon dioxide + Coproporphyrinogen III  (cytosol)
   Genes: B386_RS0120470

8. Coproporphyrinogen Oxidase (O2 Required) (CPPPGO), EC 1.3.3.3
   Coproporphyrinogen III + 2 proton + O2 -> 2 Carbon dioxide + 2 Water + Protoporphyrinogen IX  (cytosol)
   Genes: B386_RS0113245

9. uroporphyrinogen decarboxylase (uroporphyrinogen I) (UPPDC2b), EC 4.1.1.37
   UroporphyrinogenI + 4 proton -> 4 Carbon dioxide + Coproporphyrinogen I  (cytosol)
   Genes: B386_RS0120470